Pathway: Protein export - Enterobacter sp. YSU
KEGG pathway enty03060
Organism: Enterobacter sp. YSU (Prokaryotes > Bacteria > Enterobacteria > Enterobacter)
Genes are placed on KEGG's reference pathway by orthology. The organism may not use every step.
Only part of this genome's gene assignments is listed here.
Class: Genetic Information Processing > Folding, sorting and degradation

Genes
  ffs (H2Z33_02520): signal recognition particle 4.5S RNA [K01983]
  secA (H2Z33_04260): preprotein translocase subunit SecA [K03070; EC 7.4.2.8]
  secB (H2Z33_06975): preprotein translocase subunit SecB [K03071]
  secE (H2Z33_06525): preprotein translocase subunit SecE [K03073]
  secF (H2Z33_02810): preprotein translocase subunit SecF [K03074]
  secG (H2Z33_11030): preprotein translocase subunit SecG [K03075]
  secY (H2Z33_10415): preprotein translocase subunit SecY [K03076]
  lepB (H2Z33_14700): signal peptidase I [K03100; EC 3.4.21.89]
  lspA (H2Z33_04595): signal peptidase II [K03101; EC 3.4.23.36]
  ffh (H2Z33_14500): signal recognition particle subunit SRP54 [K03106; EC 3.6.5.4]
  ftsY (H2Z33_09740): fused signal recognition particle receptor [K03110]
  tatA (H2Z33_06705): sec-independent protein translocase protein TatA [K03116]
  tatB (H2Z33_06700): sec-independent protein translocase protein TatB [K03117]
  tatC (H2Z33_06695): sec-independent protein translocase protein TatC [K03118]
  yajC (H2Z33_02820): preprotein translocase subunit YajC [K03210]
  yidC (H2Z33_07820): YidC/Oxa1 family membrane protein insertase [K03217]
  tatE (H2Z33_01590): sec-independent protein translocase protein TatE [K03425]
  secM (H2Z33_04265): secretion monitor [K13301]
